Cardiolipin Biosynthesis CL(10:0/15:0/21:0/i-21:0) (SMP0177935)

Organism: Homo sapiens
Category: Metabolite Pathway / Metabolic

Summary
Cardiolipin (CL) is an important component of the inner mitochondrial membrane where it constitutes about 20% of the total lipid composition. It is essential for the optimal function of numerous enzymes that are involved in mitochondrial energy metabolism (Wikipedia). Cardiolipin biosynthesis occurs mainly in the mitochondria, but there also exists an alternative synthesis route for CDP-diacylglycerol that takes place in the endoplasmic reticulum. This second route may supplement this pathway. All membrane-localized enzymes are coloured dark green in the image. First, dihydroxyacetone phosphate (or glycerone phosphate) from glycolysis is used by the cytosolic enzyme glycerol-3-phosphate dehydrogenase [NAD(+)] to synthesize sn-glycerol 3-phosphate. Second, the mitochondrial outer membrane enzyme glycerol-3-phosphate acyltransferase esterifies an acyl-group to the sn-1 position of sn-glycerol 3-phosphate to form 1-acyl-sn-glycerol 3-phosphate (lysophosphatidic acid or LPA). Third, the enzyme 1-acyl-sn-glycerol-3-phosphate acyltransferase converts LPA into phosphatidic acid (PA or 1,2-diacyl-sn-glycerol 3-phosphate) by esterifying an acyl-group to the sn-2 position of the glycerol backbone. PA is then transferred to the inner mitochondrial membrane to continue cardiolipin synthesis. Fourth, magnesium-dependent phosphatidate cytidylyltransferase catalyzes the conversion of PA into CDP-diacylglycerol. Fifth, CDP-diacylglycerol--glycerol-3-phosphate 3-phosphatidyltransferase synthesizes phosphatidylglycerophosphate (PGP). Sixth, phosphatidylglycerophosphatase and protein-tyrosine phosphatase dephosphorylates PGP to form phosphatidylglycerol (PG). Last, cardiolipin synthase catalyzes the synthesis of cardiolipin by transferring a phosphatidyl group from a second CDP-diacylglycerol to PG. It requires a divalent metal cation cofactor.

References
PMID 16678169, PMID 21173190, PMID 22409430, PMID 18238778, PMID 16460752, PMID 24549054, PMID 7772607, PMID 14702039, PMID 17974005